Pathway: Metabolic pathways - Dermacoccus sp. PAMC28757 (part 6 of 7)
KEGG pathway derm01100
Organism: Dermacoccus sp. PAMC28757 (Prokaryotes > Bacteria > Actinomycetota > Dermacoccus)
The steps and any description are KEGG's general ones. This genome's genes are matched to them by orthology.

Further reactions
  meso-2,6-Diaminoheptanedioate <=> UDP-N-acetylmuramoyl-L-alanyl-gamma-D-glutamyl-meso-2,6-diaminopimelate. ATP + UDP-N-acetylmuramoyl-L-alanyl-D-glutamate + meso-2,6-Diaminoheptanedioate <=> ADP + Orthophosphate + UDP-N-acetylmuramoyl-L-alanyl-gamma-D-glutamyl-meso-2,6-diaminopimelate (R02788, EC 6.3.2.13). Catalysed by UDP-N-acetylmuramoyl-L-alanyl-D-glutamate--2,6-diaminopimelate ligase: H7F30_02040.
  UDP-N-acetylmuramoyl-L-alanyl-gamma-D-glutamyl-meso-2,6-diaminopimelate <=> UDP-N-acetylmuramoyl-L-alanyl-D-glutamyl-6-carboxy-L-lysyl-D-alanyl-D-alanine. ATP + UDP-N-acetylmuramoyl-L-alanyl-gamma-D-glutamyl-meso-2,6-diaminopimelate + D-Alanyl-D-alanine <=> ADP + Orthophosphate + UDP-N-acetylmuramoyl-L-alanyl-D-glutamyl-6-carboxy-L-lysyl-D-alanyl-D-alanine (R04617, EC 6.3.2.10). Catalysed by UDP-N-acetylmuramoyl-tripeptide--D-alanyl-D-alanine ligase: H7F30_12350.
  UDP-N-acetylmuramoyl-L-alanyl-D-glutamyl-6-carboxy-L-lysyl-D-alanyl-D-alanine <=> Undecaprenyl-diphospho-N-acetylmuramoyl-L-alanyl-D-glutamyl-meso-2,6-diaminopimeloyl-D-alanyl-D-alanine. UDP-N-acetylmuramoyl-L-alanyl-D-glutamyl-6-carboxy-L-lysyl-D-alanyl-D-alanine + di-trans,poly-cis-Undecaprenyl phosphate <=> UMP + Undecaprenyl-diphospho-N-acetylmuramoyl-L-alanyl-D-glutamyl-meso-2,6-diaminopimeloyl-D-alanyl-D-alanine (R05630, EC 2.7.8.13). Catalysed by phospho-N-acetylmuramoyl-pentapeptide-transferase: H7F30_12345.
  Undecaprenyl-diphospho-N-acetylmuramoyl-L-alanyl-D-glutamyl-meso-2,6-diaminopimeloyl-D-alanyl-D-alanine <=> Undecaprenyl-diphospho-N-acetylmuramoyl-(N-acetylglucosamine)-L-alanyl-D-glutamyl-meso-2,6-diaminopimeloyl-D-alanyl-D-alanine. Undecaprenyl-diphospho-N-acetylmuramoyl-L-alanyl-D-glutamyl-meso-2,6-diaminopimeloyl-D-alanyl-D-alanine + UDP-N-acetyl-alpha-D-glucosamine <=> Undecaprenyl-diphospho-N-acetylmuramoyl-(N-acetylglucosamine)-L-alanyl-D-glutamyl-meso-2,6-diaminopimeloyl-D-alanyl-D-alanine + UDP (R05032, EC 2.4.1.227). Catalysed by UDP-N-acetylglucosamine--N-acetylmuramyl-(pentapeptide) pyrophosphoryl-undecaprenol N-acetylglucosamine transferase: murG (H7F30_12330).
  Sucrose <=> D-Glucose + D-Fructose. Sucrose + H2O <=> D-Fructose + D-Glucose (R00801, EC 3.2.1.20). Catalysed by alpha-glucosidase: H7F30_12910.
  UDP-glucose <=> alpha,alpha'-Trehalose 6-phosphate. UDP-glucose + alpha-D-Glucose 6-phosphate <=> UDP + alpha,alpha'-Trehalose 6-phosphate (R02737, EC 2.4.1.15). Catalysed by trehalose 6-phosphate synthase: H7F30_06295.
  alpha,alpha'-Trehalose 6-phosphate <=> alpha,alpha-Trehalose. alpha,alpha'-Trehalose 6-phosphate + H2O <=> alpha,alpha-Trehalose + Orthophosphate (R02778, EC 3.1.3.12). Catalysed by trehalose 6-phosphate phosphatase: otsB (H7F30_06290).
  O-Succinyl-L-homoserine <=> 2-Oxobutanoate. O-Succinyl-L-homoserine + H2O <=> 2-Oxobutanoate + Succinate + Ammonia (R00999, EC 2.5.1.48). Catalysed by cystathionine gamma-synthase: H7F30_06970, H7F30_08480.
  O-Succinyl-L-homoserine <=> L-Homocysteine. O-Succinyl-L-homoserine + Hydrogen sulfide <=> L-Homocysteine + Succinate (R01288, EC 2.5.1.48, 2.5.1.-). Catalysed by cystathionine gamma-synthase: H7F30_06970, H7F30_08480; O-succinylhomoserine sulfhydrylase: H7F30_09390.
  (Indol-3-yl)acetamide <=> Indole-3-acetate. (Indol-3-yl)acetamide + H2O <=> Indole-3-acetate + Ammonia (R03096, EC 3.5.1.4). Catalysed by amidase: H7F30_02415.
  3-Hydroxyanthranilate <=> Cinnavalininate. 2 3-Hydroxyanthranilate + 4 Oxygen <=> Cinnavalininate + 2 Superoxide + 2 Hydrogen peroxide + 2 H+ (R02670, EC 1.11.1.6). Catalysed by catalase: H7F30_01180.
  Nicotinate D-ribonucleotide <=> Nicotinate. Nicotinate D-ribonucleotide + Diphosphate + ADP + Orthophosphate <=> Nicotinate + 5-Phospho-alpha-D-ribose 1-diphosphate + ATP + H2O + H+ (R01724, EC 6.3.4.21). Catalysed by nicotinate phosphoribosyltransferase: H7F30_08410.
  Nicotinate <=> Nicotinamide. Nicotinamide + H2O <=> Nicotinate + Ammonia (R01268, EC 3.5.1.19). Catalysed by nicotinamidase/pyrazinamidase: H7F30_08405.
  Nicotinate D-ribonucleotide <=> Deamino-NAD+. Deamino-NAD+ + H2O <=> AMP + Nicotinate D-ribonucleotide (R03004, EC 3.6.1.22). Catalysed by NAD+ diphosphatase: nudC (H7F30_13690).
  Nicotinate D-ribonucleotide <=> Nicotinate D-ribonucleoside. Nicotinate D-ribonucleotide + H2O <=> Nicotinate D-ribonucleoside + Orthophosphate (R03346, EC 3.1.3.5). Catalysed by 5'-nucleotidase: H7F30_07305.
  Nicotinate D-ribonucleoside <=> Nicotinate. Nicotinate D-ribonucleoside + Orthophosphate <=> Nicotinate + alpha-D-Ribose 1-phosphate + H+ (R02295, EC 2.4.2.1). Catalysed by purine-nucleoside phosphorylase: H7F30_03205, H7F30_07660.
  NAD+ <=> NADP+. ATP + NAD+ <=> ADP + NADP+ (R00104, EC 2.7.1.23). Catalysed by NAD+ kinase: H7F30_09680.
  NAD+ <=> Nicotinamide. NAD+ + Histone N6-acetyl-L-lysine + H2O <=> Nicotinamide + Histone-L-lysine + O-Acetyl-ADP-ribose + H+ (R10633, EC 2.3.1.286). Catalysed by NAD-dependent protein deacetylase/lipoamidase: H7F30_14045.
  NAD+ <=> Nicotinamide. NAD+ + Protein N6-acetyl-L-lysine + H2O <=> Nicotinamide + Protein lysine + O-Acetyl-ADP-ribose + H+ (R10634, EC 2.3.1.286). Catalysed by NAD-dependent protein deacetylase/lipoamidase: H7F30_14045.
  dGDP <=> dGTP. dGTP + Pyruvate <=> dGDP + Phosphoenolpyruvate (R01858, EC 2.7.1.40). Catalysed by pyruvate kinase: pyk.
  dGDP <=> dGMP. ATP + dGMP <=> ADP + dGDP (R02090, EC 2.7.4.8). Catalysed by guanylate kinase: gmk.
  dCDP <=> dCMP. ATP + dCMP <=> ADP + dCDP (R01665, EC 2.7.4.25). Catalysed by CMP/dCMP kinase: cmk.
  Links Enzyme N6-(lipoyl)lysine + 4-Methyl-2-oxopentanoate and [Dihydrolipoyllysine-residue (2-methylpropanoyl)transferase] S-(3-methylbutanoyl)dihydrolipoyllysine. 4-Methyl-2-oxopentanoate + Enzyme N6-(lipoyl)lysine <=> [Dihydrolipoyllysine-residue (2-methylpropanoyl)transferase] S-(3-methylbutanoyl)dihydrolipoyllysine + CO2 (R01702, EC 1.2.4.4). Catalysed by 2-oxoisovalerate dehydrogenase E1 component subunit alpha: H7F30_01405; 2-oxoisovalerate dehydrogenase E1 component subunit beta: H7F30_01400.
  L-Alanine <=> D-Alanine (R00401, EC 5.1.1.1). Catalysed by alanine racemase: H7F30_07050.
  Formate <=> CO2. Formate + NAD+ <=> H+ + CO2 + NADH (R00519, EC 1.17.1.9). Catalysed by formate dehydrogenase major subunit: H7F30_00885; formate dehydrogenase iron-sulfur subunit: H7F30_00880.
  4-Guanidinobutanamide <=> 4-Guanidinobutanoate. 4-Guanidinobutanamide + H2O <=> 4-Guanidinobutanoate + Ammonia (R03180, EC 3.5.1.4). Catalysed by amidase: H7F30_02415.
  Indole <=> L-Tryptophan. L-Serine + Indole <=> L-Tryptophan + H2O (R00674, EC 4.2.1.20). Catalysed by tryptophan synthase alpha chain: H7F30_10045; tryptophan synthase beta chain: trpB.
  Pyridoxal phosphate <=> Pyridoxamine phosphate. Pyridoxamine phosphate + H2O + Oxygen <=> Pyridoxal phosphate + Ammonia + Hydrogen peroxide (R00277, EC 1.4.3.5). Catalysed by pyridoxamine 5'-phosphate oxidase: pdxH.
  Pyridoxamine phosphate <=> Pyridoxamine. ATP + Pyridoxamine <=> ADP + Pyridoxamine phosphate (R02493, EC 2.7.1.35). Catalysed by pyridoxine kinase: pdxY.
  D-Gluconic acid <=> 6-Phospho-D-gluconate. ATP + D-Gluconic acid <=> ADP + 6-Phospho-D-gluconate (R01737, EC 2.7.1.12). Catalysed by gluconokinase: H7F30_05435.
  O-Phospho-L-serine <=> L-Cysteine. O-Phospho-L-serine + Hydrogen sulfide <=> L-Cysteine + Orthophosphate (R07274, EC 2.5.1.47). Catalysed by cysteine synthase: cysK.
  Thymine <=> Thymidine. Thymidine + Orthophosphate <=> Thymine + 2-Deoxy-D-ribose 1-phosphate (R01570, EC 2.4.2.4). Catalysed by thymidine phosphorylase: H7F30_07600.
  Thymidine <=> dTMP. ATP + Thymidine <=> ADP + dTMP (R01567, EC 2.7.1.21). Catalysed by thymidine kinase: H7F30_11830.
  dTTP <=> dTMP. dTTP + H2O <=> dTMP + Diphosphate (R11323, EC 3.6.1.-). Catalysed by nucleoside triphosphate pyrophosphatase: maf.
  Thymidine <=> dTMP. dTMP + H2O <=> Thymidine + Orthophosphate (R01569, EC 3.1.3.5). Catalysed by 5'-nucleotidase: H7F30_07305.
  7,8-Diaminononanoate <=> 8-Amino-7-(carboxyamino)nonanoate. 7,8-Diaminononanoate + CO2 <=> 8-Amino-7-(carboxyamino)nonanoate (R12933, EC 6.3.3.3). Catalysed by dethiobiotin synthetase: bioD.
  3-Oxopimeloyl-CoA <=> Glutaryl-CoA. 3-Oxopimeloyl-CoA + CoA <=> Glutaryl-CoA + Acetyl-CoA (R05586, EC 2.3.1.16). Catalysed by acetyl-CoA acyltransferase: H7F30_11670.
  HCO3- <=> CO2. HCO3- + H+ <=> CO2 + H2O (R10092, EC 4.2.1.1). Catalysed by carbonic anhydrase: H7F30_14180.
  ADP-glucose <=> alpha-Maltose 1-phosphate. ADP-glucose + D-Glucose 1-phosphate <=> ADP + alpha-Maltose 1-phosphate (R11530, EC 2.4.1.342). Catalysed by alpha-maltose-1-phosphate synthase: glgA (H7F30_10585).
  alpha-Maltose 1-phosphate <=> Amylose. alpha-Maltose 1-phosphate + Amylose(n) <=> Orthophosphate + Amylose(n+2) (R09994, EC 2.4.99.16). Catalysed by starch synthase (maltosyl-transferring): H7F30_13255.
  Starch <=> Dextrin. Starch <=> Dextrin + Maltose (R02112, EC 3.2.1.1). Catalysed by maltose alpha-D-glucosyltransferase / alpha-amylase: treS (H7F30_13260).
  Maltodextrin <=> Maltose. Maltodextrin + H2O <=> Maltose (R11262, EC 3.2.1.1). Catalysed by maltose alpha-D-glucosyltransferase / alpha-amylase: treS.
  Maltose <=> D-Glucose. Maltose + H2O <=> 2 D-Glucose (R00028, EC 3.2.1.20). Catalysed by alpha-glucosidase: H7F30_12910.
  Maltose <=> alpha,alpha-Trehalose (R01557, EC 5.4.99.16). Catalysed by maltose alpha-D-glucosyltransferase / alpha-amylase: treS.
  Maltose <=> D-Glucose. Amylose + n D-Glucose <=> n Maltose (R05196, EC 2.4.1.25). Catalysed by 4-alpha-glucanotransferase: malQ.
  4a-Hydroxytetrahydrobiopterin <=> Dihydrobiopterin. 4a-Hydroxytetrahydrobiopterin <=> Dihydrobiopterin + H2O (R04734, EC 4.2.1.96). Catalysed by 4a-hydroxytetrahydrobiopterin dehydratase: H7F30_09445.
  Tetrahydrobiopterin <=> 7,8-Dihydrobiopterin. Tetrahydrobiopterin + NADP+ <=> 7,8-Dihydrobiopterin + NADPH + H+ (R11765, EC 1.5.1.3). Catalysed by dihydrofolate reductase: H7F30_12645.
  L-2,4-Diaminobutanoate <=> 1,3-Diaminopropane. L-2,4-Diaminobutanoate <=> 1,3-Diaminopropane + CO2 (R07650, EC 4.1.1.86). Catalysed by L-2,4-diaminobutyrate decarboxylase: H7F30_14140.
  Sphinganine <=> Dihydroceramide. Dihydroceramide + H2O <=> Fatty acid + Sphinganine (R06518, EC 3.5.1.23). Catalysed by neutral ceramidase: H7F30_00400.
  Phytosphingosine <=> Phytoceramide. Phytoceramide + H2O <=> Fatty acid + Phytosphingosine (R06528, EC 3.5.1.23). Catalysed by neutral ceramidase: H7F30_00400.
  Reduced FMN <=> FMN. Reduced FMN + NADP+ <=> FMN + NADPH + H+ (R05706, EC 1.5.1.38). Catalysed by FMN reductase: H7F30_10795.
  Formaldehyde <=> Formate. Formaldehyde + NAD+ + H2O <=> Formate + NADH + H+ (R00604, EC 1.2.1.46). Catalysed by glutathione-independent formaldehyde dehydrogenase: H7F30_03675.
  dTDP-3-amino-2,3,6-trideoxy-C-methyl-D-erythro-hexopyranos-4-ulose <=> dTDP-L-4-oxovancosamine (R06628, EC 5.1.3.-). Catalysed by 5-epimerase: H7F30_07395.
  5-Oxoproline <=> L-Glutamate. ATP + 5-Oxoproline + 2 H2O <=> ADP + Orthophosphate + L-Glutamate (R00251, EC 3.5.2.9). Catalysed by 5-oxoprolinase (ATP-hydrolysing) subunit A: H7F30_13905.
  Propanoate <=> Propanoyl-CoA. ATP + Propanoate + CoA <=> AMP + Diphosphate + Propanoyl-CoA (R00925, EC 6.2.1.1, 6.2.1.17). Catalysed by acetyl-CoA synthetase: acs, H7F30_05260; propionyl-CoA synthetase: H7F30_08770.
  Propanoate <=> Propanoyl phosphate. ATP + Propanoate <=> ADP + Propanoyl phosphate (R01353, EC 2.7.2.1). Catalysed by acetate kinase: H7F30_01330.
  D-Tagatose 6-phosphate <=> D-Tagatose 1,6-bisphosphate. D-Tagatose 6-phosphate + ATP <=> D-Tagatose 1,6-bisphosphate + ADP (R03236, EC 2.7.1.11). Catalysed by ATP-dependent phosphofructokinase / diphosphate-dependent phosphofructokinase: H7F30_00700.
  myo-Inositol 4-phosphate <=> myo-Inositol. myo-Inositol 4-phosphate + H2O <=> myo-Inositol + Orthophosphate (R01186, EC 3.1.3.25). Catalysed by myo-inositol-1(or 4)-monophosphatase: H7F30_11805.
  3,4-Dihydroxymandelaldehyde <=> 3,4-Dihydroxyphenylethyleneglycol. 3,4-Dihydroxyphenylethyleneglycol + NAD+ <=> 3,4-Dihydroxymandelaldehyde + NADH + H+ (R04880, EC 1.1.1.1). Catalysed by alcohol dehydrogenase, propanol-preferring: adhP.
  L-Glutamate 5-semialdehyde <=> L-Glutamate. L-Glutamate 5-semialdehyde + NAD+ + H2O <=> L-Glutamate + NADH + H+ (R00245, EC 1.2.1.88). Catalysed by RHH-type transcriptional regulator, proline utilization regulon repressor / proline dehydrogenase / delta 1-pyrroline-5-carboxylate dehydrogenase: H7F30_04705.
  sn-Glycerol 3-phosphate <=> Glycerol. sn-Glycerol 3-phosphate + H2O <=> Glycerol + Orthophosphate (R00841, EC 3.1.3.21). Catalysed by glycerol-1-phosphatase: H7F30_09665.
  sn-Glycerol 3-phosphate <=> Glycerone phosphate. sn-Glycerol 3-phosphate + NAD+ <=> Glycerone phosphate + NADH + H+ (R00842, EC 1.1.1.94). Catalysed by glycerol-3-phosphate dehydrogenase (NAD(P)+): H7F30_08475.
  sn-Glycerol 3-phosphate <=> Glycerone phosphate. sn-Glycerol 3-phosphate + NADP+ <=> Glycerone phosphate + NADPH + H+ (R00844, EC 1.1.1.94). Catalysed by glycerol-3-phosphate dehydrogenase (NAD(P)+): H7F30_08475.
  sn-Glycerol 3-phosphate <=> Glycerol. ATP + Glycerol <=> ADP + sn-Glycerol 3-phosphate (R00847, EC 2.7.1.30). Catalysed by glycerol kinase: glpK (H7F30_00980).
  sn-Glycerol 3-phosphate <=> Glycerone phosphate. sn-Glycerol 3-phosphate + FAD <=> Glycerone phosphate + FADH2 (R00848, EC 1.1.5.3). Catalysed by glycerol-3-phosphate dehydrogenase: H7F30_00990, H7F30_05045.
  Acylglycerone phosphate <=> O-Alkylglycerone phosphate. Acylglycerone phosphate + Long-chain alcohol <=> O-Alkylglycerone phosphate + Long-chain acid anion (R04311, EC 2.5.1.26). Catalysed by alkyldihydroxyacetonephosphate synthase: H7F30_05055.
  CDP-diacylglycerol <=> Phosphatidylglycerophosphate. CDP-diacylglycerol + sn-Glycerol 3-phosphate <=> CMP + Phosphatidylglycerophosphate (R01801, EC 2.7.8.5). Catalysed by CDP-diacylglycerol---glycerol-3-phosphate 3-phosphatidyltransferase: H7F30_11405, pgsA (H7F30_12605).
  CDP-diacylglycerol + Phosphatidylglycerol <=> Cardiolipin. Phosphatidylglycerol + CDP-diacylglycerol <=> Cardiolipin + CMP (R02030, EC 2.7.8.41). Catalysed by cardiolipin synthase (CMP-forming): H7F30_11190.
  D-Glucose 6-phosphate <=> D-Glucose. ATP + D-Glucose <=> ADP + D-Glucose 6-phosphate (R00299, EC 2.7.1.2). Catalysed by glucokinase: H7F30_12015, H7F30_12020.
  D-Glucose 6-phosphate <=> D-Fructose 6-phosphate (R00771, EC 5.3.1.9). Catalysed by glucose-6-phosphate isomerase: H7F30_10425.
  D-Glucose 6-phosphate <=> 1D-myo-Inositol 3-phosphate (R07324, EC 5.5.1.4). Catalysed by myo-inositol-1-phosphate synthase: H7F30_03265.
  D-Ornithine <=> D-Arginine. D-Arginine + H2O <=> D-Ornithine + Urea (R02458, EC 3.5.3.10). Catalysed by guanidinobutyrase / D-arginase: speB (H7F30_05000).
  Cys-Gly <=> Glycine + L-Cysteine. Cys-Gly + H2O <=> L-Cysteine + Glycine (R00899, EC 3.4.11.1, 3.4.11.2). Catalysed by leucyl aminopeptidase: H7F30_12145; aminopeptidase N: pepN (H7F30_06450), pepN (H7F30_12890), pepN (H7F30_14590).
  R-S-Cysteinylglycine <=> S-Substituted L-cysteine. R-S-Cysteinylglycine + H2O <=> S-Substituted L-cysteine + Glycine (R04951, EC 3.4.11.1, 3.4.11.2). Catalysed by leucyl aminopeptidase: H7F30_12145; aminopeptidase N: pepN.
  Nitroalkane <=> Nitrite. Ethylnitronate + Oxygen + Reduced FMN <=> Acetaldehyde + Nitrite + FMN + H2O (R00025, EC 1.13.12.16). Catalysed by nitronate monooxygenase: H7F30_04185.
  L-Asparagine <=> L-Aspartate. L-Asparagine + H2O <=> L-Aspartate + Ammonia (R00485, EC 3.5.1.1). Catalysed by L-asparaginase: H7F30_09730.
  ITP <=> IMP. ITP + H2O <=> IMP + Diphosphate (R00720, EC 3.6.1.66). Catalysed by XTP/dITP diphosphohydrolase: rdgB.
  ITP <=> IDP. ATP + IDP <=> ADP + ITP (R00722, EC 2.7.4.6). Catalysed by nucleoside-diphosphate kinase: ndk.
  Ethanol <=> Acetaldehyde. Ethanol + NADP+ <=> Acetaldehyde + NADPH + H+ (R00746, EC 1.1.1.2). Catalysed by alcohol dehydrogenase (NADP+): H7F30_03285.
  Ethanol <=> Acetaldehyde. Ethanol + NAD+ <=> Acetaldehyde + NADH + H+ (R00754, EC 1.1.1.1). Catalysed by alcohol dehydrogenase, propanol-preferring: adhP.
  Dolichyl phosphate D-mannose <=> GDP-mannose + Dolichyl phosphate. GDP-mannose + Dolichyl phosphate <=> GDP + Dolichyl phosphate D-mannose (R01009, EC 2.4.1.83). Catalysed by dolichol-phosphate mannosyltransferase: H7F30_04760.
  O-Acetyl-L-homoserine <=> L-Homocysteine. O-Acetyl-L-homoserine + Hydrogen sulfide <=> L-Homocysteine + Acetate (R01287, EC 2.5.1.49). Catalysed by O-acetylhomoserine (thiol)-lyase: H7F30_11425.
  D-Xylose <=> Xylitol. Xylitol + Oxygen <=> D-Xylose + Hydrogen peroxide (R07152, EC 1.1.3.41). Catalysed by alditol oxidase: H7F30_01930.
  Cob(I)alamin <=> Cobamide coenzyme. ATP + Cob(I)alamin <=> Triphosphate + Cobamide coenzyme (R01492, EC 2.5.1.17). Catalysed by cob(I)alamin adenosyltransferase: H7F30_13370; cob(I)alamin adenosyltransferase: cobO.
  Deoxycytidine <=> dCMP. dCMP + H2O <=> Deoxycytidine + Orthophosphate (R01664, EC 3.1.3.5). Catalysed by 5'-nucleotidase: H7F30_07305.
  Pyridoxal <=> Pyridoxine. Pyridoxine + NADP+ <=> Pyridoxal + NADPH + H+ (R01708, EC 1.1.1.65). Catalysed by pyridoxine 4-dehydrogenase: H7F30_00405.
  Pyridoxal <=> Pyridoxamine. Pyridoxamine + H2O + Oxygen <=> Pyridoxal + Ammonia + Hydrogen peroxide (R01710, EC 1.4.3.5). Catalysed by pyridoxamine 5'-phosphate oxidase: pdxH.
  Pyridoxal <=> Pyridoxine. Pyridoxine + Oxygen <=> Pyridoxal + Hydrogen peroxide (R01711, EC 1.4.3.5). Catalysed by pyridoxamine 5'-phosphate oxidase: pdxH.
  (R)-S-Lactoylglutathione <=> (R)-Lactate. (R)-S-Lactoylglutathione + H2O <=> Glutathione + (R)-Lactate (R01736, EC 3.1.2.6). Catalysed by hydroxyacylglutathione hydrolase: H7F30_03860, H7F30_11320.
  O-Acetyl-L-homoserine <=> L-Homoserine. Acetyl-CoA + L-Homoserine <=> CoA + O-Acetyl-L-homoserine (R01776, EC 2.3.1.31). Catalysed by homoserine O-acetyltransferase/O-succinyltransferase: H7F30_12400.
  O-Acetyl-L-homoserine <=> L-Homocysteine. O-Acetyl-L-homoserine + Thiosulfate + Thioredoxin + H+ <=> L-Homocysteine + Sulfite + Thioredoxin disulfide + Acetate (R02026). Catalysed by cystathionine gamma-synthase: H7F30_06970, H7F30_08480; O-acetylhomoserine (thiol)-lyase: H7F30_11425.
  Mannitol <=> D-Mannitol 1-phosphate. D-Mannitol 1-phosphate + H2O <=> Mannitol + Orthophosphate (R02167, EC 3.1.3.22). Catalysed by mannitol-1-/sugar-/sorbitol-6-phosphatase: H7F30_13975.
  Nicotinamide-beta-riboside <=> Nicotinamide. Nicotinamide-beta-riboside + Orthophosphate <=> Nicotinamide + alpha-D-Ribose 1-phosphate (R02294, EC 2.4.2.1). Catalysed by purine-nucleoside phosphorylase: H7F30_03205, H7F30_07660.
  Nicotinamide-beta-riboside <=> Nicotinamide D-ribonucleotide. Nicotinamide D-ribonucleotide + H2O <=> Nicotinamide-beta-riboside + Orthophosphate (R02323, EC 3.1.3.5). Catalysed by 5'-nucleotidase: H7F30_07305.
  Nicotinamide D-ribonucleotide <=> NAD+. NAD+ + H2O <=> AMP + Nicotinamide D-ribonucleotide (R00103, EC 3.6.1.22). Catalysed by NAD+ diphosphatase: nudC.
  Nicotinamide D-ribonucleotide <=> NAD+. ATP + Nicotinamide D-ribonucleotide <=> Diphosphate + NAD+ (R00137, EC 2.7.7.18). Catalysed by nicotinate-nucleotide adenylyltransferase: H7F30_09035.
  Nicotinamide D-ribonucleotide <=> Nicotinate D-ribonucleotide. Nicotinamide D-ribonucleotide + H2O <=> Nicotinate D-ribonucleotide + Ammonia (R02322, EC 3.5.1.42). Catalysed by nicotinamide-nucleotide amidase: H7F30_12600.
  Deoxycytidine <=> Deoxyuridine. Deoxycytidine + H2O <=> Deoxyuridine + Ammonia (R02485, EC 3.5.4.5). Catalysed by cytidine deaminase: H7F30_07595.
  Deoxyuridine <=> dUMP. ATP + Deoxyuridine <=> ADP + dUMP (R02099, EC 2.7.1.21). Catalysed by thymidine kinase: H7F30_11830.
  Deoxyuridine <=> dUMP. dUMP + H2O <=> Deoxyuridine + Orthophosphate (R02102, EC 3.1.3.5). Catalysed by 5'-nucleotidase: H7F30_07305.
  Deoxyuridine <=> Uracil. Deoxyuridine + Orthophosphate <=> Uracil + 2-Deoxy-D-ribose 1-phosphate (R02484, EC 2.4.2.4, 2.4.2.1). Catalysed by thymidine phosphorylase: H7F30_07600; purine-nucleoside phosphorylase: H7F30_03205, H7F30_07660.
  beta-D-Fructose 6-phosphate <=> alpha-D-Glucose 6-phosphate. alpha-D-Glucose 6-phosphate <=> beta-D-Fructose 6-phosphate (R02740, EC 5.3.1.9). Catalysed by glucose-6-phosphate isomerase: H7F30_10425.
  2-Deoxy-D-ribose 5-phosphate <=> D-Glyceraldehyde 3-phosphate. 2-Deoxy-D-ribose 5-phosphate <=> D-Glyceraldehyde 3-phosphate + Acetaldehyde (R01066, EC 4.1.2.4). Catalysed by deoxyribose-phosphate aldolase: H7F30_07935.
  3-Oxoacyl-[acyl-carrier protein] <=> (3R)-3-Hydroxyacyl-[acyl-carrier protein]. (3R)-3-Hydroxyacyl-[acyl-carrier protein] + NADP+ <=> 3-Oxoacyl-[acyl-carrier protein] + NADPH + H+ (R02767, EC 1.1.1.100). Catalysed by 3-oxoacyl-[acyl-carrier protein] reductase: H7F30_07850, H7F30_08160, H7F30_10530, fabG, H7F30_14515, H7F30_14580.
  UDP-N-acetylmuramoyl-L-alanine <=> UDP-N-acetylmuramoyl-L-alanyl-D-glutamate. ATP + UDP-N-acetylmuramoyl-L-alanine + D-Glutamate <=> ADP + Orthophosphate + UDP-N-acetylmuramoyl-L-alanyl-D-glutamate (R02783, EC 6.3.2.9). Catalysed by UDP-N-acetylmuramoylalanine--D-glutamate ligase: H7F30_12340.
  UDP-N-acetylmuramoyl-L-alanyl-gamma-D-glutamyl-L-lysine <=> UDPMurNAc(oyl-L-Ala-D-gamma-Glu-L-Lys-D-Ala-D-Ala). ATP + UDP-N-acetylmuramoyl-L-alanyl-gamma-D-glutamyl-L-lysine + D-Alanyl-D-alanine <=> ADP + Orthophosphate + UDPMurNAc(oyl-L-Ala-D-gamma-Glu-L-Lys-D-Ala-D-Ala) (R04573, EC 6.3.2.10). Catalysed by UDP-N-acetylmuramoyl-tripeptide--D-alanyl-D-alanine ligase: H7F30_12350.
  UDPMurNAc(oyl-L-Ala-D-gamma-Glu-L-Lys-D-Ala-D-Ala) <=> MurAc(oyl-L-Ala-D-gamma-Glu-L-Lys-D-Ala-D-Ala)-diphospho-undecaprenol. UDPMurNAc(oyl-L-Ala-D-gamma-Glu-L-Lys-D-Ala-D-Ala) + di-trans,poly-cis-Undecaprenyl phosphate <=> UMP + MurAc(oyl-L-Ala-D-gamma-Glu-L-Lys-D-Ala-D-Ala)-diphospho-undecaprenol (R05629, EC 2.7.8.13). Catalysed by phospho-N-acetylmuramoyl-pentapeptide-transferase: H7F30_12345.
  MurAc(oyl-L-Ala-D-gamma-Glu-L-Lys-D-Ala-D-Ala)-diphospho-undecaprenol <=> Undecaprenyl-diphospho-N-acetylmuramoyl-(N-acetylglucosamine)-L-alanyl-gamma-D-glutamyl-L-lysyl-D-alanyl-D-alanine. MurAc(oyl-L-Ala-D-gamma-Glu-L-Lys-D-Ala-D-Ala)-diphospho-undecaprenol + UDP-N-acetyl-alpha-D-glucosamine <=> Undecaprenyl-diphospho-N-acetylmuramoyl-(N-acetylglucosamine)-L-alanyl-gamma-D-glutamyl-L-lysyl-D-alanyl-D-alanine + UDP (R05662, EC 2.4.1.227). Catalysed by UDP-N-acetylglucosamine--N-acetylmuramyl-(pentapeptide) pyrophosphoryl-undecaprenol N-acetylglucosamine transferase: murG.
  Undecaprenyl-diphospho-N-acetylmuramoyl-(N-acetylglucosamine)-L-alanyl-gamma-D-glutamyl-L-lysyl-D-alanyl-D-alanine <=> Undecaprenyl-diphospho-N-acetylmuramoyl-(N-acetylglucosamine)-L-alanyl-D-isoglutaminyl-L-lysyl-D-alanyl-D-alanine. ATP + Undecaprenyl-diphospho-N-acetylmuramoyl-(N-acetylglucosamine)-L-alanyl-gamma-D-glutamyl-L-lysyl-D-alanyl-D-alanine + Ammonia <=> ADP + Orthophosphate + Undecaprenyl-diphospho-N-acetylmuramoyl-(N-acetylglucosamine)-L-alanyl-D-isoglutaminyl-L-lysyl-D-alanyl-D-alanine (R05030, EC 6.3.5.13). Catalysed by lipid II isoglutaminyl synthase (glutamine-hydrolysing): H7F30_07160; lipid II isoglutaminyl synthase (glutamine-hydrolysing): H7F30_07155.
  XTP <=> Xanthosine 5'-phosphate. XTP + H2O <=> Xanthosine 5'-phosphate + Diphosphate (R02720, EC 3.6.1.66). Catalysed by XTP/dITP diphosphohydrolase: rdgB.
  Pantetheine <=> Pantetheine 4'-phosphate. ATP + Pantetheine <=> ADP + Pantetheine 4'-phosphate (R02971, EC 2.7.1.33). Catalysed by type I pantothenate kinase: H7F30_07025.
  3-Mercaptolactate <=> Mercaptopyruvate. 3-Mercaptolactate + NAD+ <=> Mercaptopyruvate + NADH + H+ (R03104, EC 1.1.1.27). Catalysed by L-lactate dehydrogenase: H7F30_13980.
  UDP-N-acetylmuramoyl-L-alanine <=> UDP-N-acetylmuramate. ATP + UDP-N-acetylmuramate + L-Alanine <=> ADP + Orthophosphate + UDP-N-acetylmuramoyl-L-alanine (R03193, EC 6.3.2.8). Catalysed by UDP-N-acetylmuramate--alanine ligase: H7F30_12325.
  O-Acetyl-L-homoserine <=> L-Cystathionine. O-Acetyl-L-homoserine + L-Cysteine <=> L-Cystathionine + Acetate (R03217, EC 2.5.1.48). Catalysed by cystathionine gamma-synthase: H7F30_06970, H7F30_08480.
  Carbamate <=> Carbamoyl phosphate. ATP + Carbamate <=> ADP + Carbamoyl phosphate (R01395, EC 6.3.5.5). Catalysed by carbamoyl-phosphate synthase large subunit: carB; carbamoyl-phosphate synthase small subunit: carA.
  D-Allose 6-phosphate <=> D-Allulose 6-phosphate (R09030, EC 5.3.1.6). Catalysed by ribose 5-phosphate isomerase B: H7F30_12885.
  L-Selenocysteine <=> L-Alanine + Hydrogen selenide. L-Selenocysteine + Reduced acceptor <=> Hydrogen selenide + L-Alanine + Acceptor (R03599, EC 4.4.1.16). Catalysed by cysteine desulfurase / selenocysteine lyase: H7F30_10495.
  Hydrogen selenide <=> Selenophosphoric acid. ATP + Hydrogen selenide + H2O <=> AMP + Selenophosphoric acid + Orthophosphate (R03595, EC 2.7.9.3). Catalysed by selenide, water dikinase: selD (H7F30_00870).
  Selenophosphoric acid <=> L-Selenocysteinyl-tRNA(Sec). L-Seryl-tRNA(Sec) + Selenophosphoric acid <=> L-Selenocysteinyl-tRNA(Sec) + Orthophosphate (R08219, EC 2.9.1.1). Catalysed by L-seryl-tRNA(Ser) seleniumtransferase: H7F30_00860.
  Phylloquinone <=> Phylloquinol. Phylloquinone + NADH + H+ <=> Phylloquinol + NAD+ (R03816, EC 1.6.5.2). Catalysed by NAD(P)H dehydrogenase (quinone): H7F30_03745.
  Glutaminyl-tRNA <=> L-Glutamyl-tRNA(Gln). Glutaminyl-tRNA + L-Glutamate + Orthophosphate + ADP <=> L-Glutamyl-tRNA(Gln) + L-Glutamine + ATP + H2O (R03905, EC 6.3.5.7). Catalysed by aspartyl-tRNA(Asn)/glutamyl-tRNA(Gln) amidotransferase subunit A: gatA (H7F30_13180); aspartyl-tRNA(Asn)/glutamyl-tRNA(Gln) amidotransferase subunit B: gatB (H7F30_13175); aspartyl-tRNA(Asn)/glutamyl-tRNA(Gln) amidotransferase subunit C: gatC (H7F30_13185).
  3-Hydroxyisovaleryl-CoA <=> 3-Methylcrotonyl-CoA. 3-Hydroxyisovaleryl-CoA <=> 3-Methylcrotonyl-CoA + H2O (R04137, EC 4.2.1.17). Catalysed by enoyl-CoA hydratase: H7F30_13230.
  (2S,3S)-3-Hydroxy-2-methylbutanoyl-CoA <=> 2-Methylbut-2-enoyl-CoA. (2S,3S)-3-Hydroxy-2-methylbutanoyl-CoA <=> 2-Methylbut-2-enoyl-CoA + H2O (R04204, EC 4.2.1.17). Catalysed by enoyl-CoA hydratase: H7F30_13230.
  2-Methylbut-2-enoyl-CoA <=> (S)-2-Methylbutanoyl-CoA. (S)-2-Methylbutanoyl-CoA + Acceptor <=> 2-Methylbut-2-enoyl-CoA + Reduced acceptor (R03172, EC 1.3.8.5, 1.3.8.7). Catalysed by acyl-CoA dehydrogenase: H7F30_01440, H7F30_09065; short-chain 2-methylacyl-CoA dehydrogenase: H7F30_00240.
  Phenylpropanoate <=> cis-3-(Carboxy-ethyl)-3,5-cyclo-hexadiene-1,2-diol. Phenylpropanoate + Oxygen + NADH + H+ <=> cis-3-(Carboxy-ethyl)-3,5-cyclo-hexadiene-1,2-diol + NAD+ (R06782, EC 1.14.12.19). Catalysed by 3-phenylpropionate/trans-cinnamate dioxygenase ferredoxin component: H7F30_10485.
  L-Selenocysteine <=> L-Selenocystathionine. O-Phosphorylhomoserine + L-Selenocysteine <=> L-Selenocystathionine + Orthophosphate (R04944, EC 2.5.1.48). Catalysed by cystathionine gamma-synthase: H7F30_06970, H7F30_08480.
  Selenohomocysteine <=> L-Selenomethionine. Selenohomocysteine + 5-Methyltetrahydropteroyltri-L-glutamate <=> L-Selenomethionine + Tetrahydropteroyltri-L-glutamate (R09365, EC 2.1.1.13). Catalysed by 5-methyltetrahydrofolate--homocysteine methyltransferase: metH.
  L-Selenomethionine <=> Methaneselenol. L-Selenomethionine + H2O <=> Methaneselenol + Ammonia + 2-Oxobutanoate (R04770, EC 4.4.1.11). Catalysed by methionine-gamma-lyase: H7F30_05540.
  L-Selenomethionine <=> Selenomethionyl-tRNA(Met). ATP + L-Selenomethionine + tRNA(Met) <=> AMP + Diphosphate + Selenomethionyl-tRNA(Met) (R04773, EC 6.1.1.10). Catalysed by methionyl-tRNA synthetase: metG (H7F30_06680).
  L-Selenocysteine <=> L-Selenocystathionine. O-Succinyl-L-homoserine + L-Selenocysteine <=> L-Selenocystathionine + Succinate (R04946, EC 2.5.1.48). Catalysed by cystathionine gamma-synthase: H7F30_06970, H7F30_08480.
  trans-3-Chloroallyl aldehyde <=> trans-3-Chloro-2-propene-1-ol. trans-3-Chloro-2-propene-1-ol + NAD+ <=> trans-3-Chloroallyl aldehyde + NADH + H+ (R05233, EC 1.1.1.1). Catalysed by alcohol dehydrogenase, propanol-preferring: adhP.
  cis-3-Chloroallyl aldehyde <=> cis-3-Chloro-2-propene-1-ol. cis-3-Chloro-2-propene-1-ol + NAD+ <=> cis-3-Chloroallyl aldehyde + NADH + H+ (R05234, EC 1.1.1.1). Catalysed by alcohol dehydrogenase, propanol-preferring: adhP.
  Chloroacetic acid <=> Glycolate. Chloroacetic acid + H2O <=> Glycolate + Hydrochloric acid (R05287, EC 3.8.1.2, 3.8.1.3). Catalysed by 2-haloacid dehalogenase: H7F30_09920; haloacetate dehalogenase: H7F30_03560.
  Adipate semialdehyde <=> Adipate. Adipate semialdehyde + NADP+ + H2O <=> Adipate + NADPH + H+ (R05099, EC 1.2.1.4). Catalysed by NADP-dependent aldehyde dehydrogenase: H7F30_06010.
  Cobalt-precorrin 3 <=> Cobalt-precorrin 4. Cobalt-precorrin 3 + S-Adenosyl-L-methionine <=> Cobalt-precorrin 4 + S-Adenosyl-L-homocysteine (R05809, EC 2.1.1.131). Catalysed by precorrin-2 C20-methyltransferase / precorrin-3B C17-methyltransferase: cobJ.
  L-Allothreonine <=> Glycine. L-Allothreonine <=> Glycine + Acetaldehyde (R06171, EC 4.1.2.48). Catalysed by threonine aldolase: H7F30_08965.
  FADH2 <=> FAD. FADH2 + NAD+ <=> FAD + NADH + H+ (R09748, EC 1.5.1.36). Catalysed by flavin-dependent trigonelline monooxygenase, reductase component: H7F30_00265.
  (S)-2-Aminobutanoate <=> 2-Oxobutanoate. (S)-2-Aminobutanoate + 2-Oxoglutarate <=> 2-Oxobutanoate + L-Glutamate (R10991, EC 2.6.1.42). Catalysed by branched-chain amino acid aminotransferase: H7F30_11505, H7F30_13120.
  Acyl-[acyl-carrier protein] + Malonyl-[acyl-carrier protein] <=> 3-Oxoacyl-[acyl-carrier protein] + CO2 + Acyl-carrier protein (R02768, EC 2.3.1.179). Catalysed by 3-oxoacyl-[acyl-carrier-protein] synthase II: fabF.

Other genes on the map
  atpB (H7F30_13420): F0F1 ATP synthase subunit A [K02108]
  H7F30_13410: F0F1 ATP synthase subunit B [K02109]
  atpE (H7F30_13415): ATP synthase F0 subunit C [K02110]
  H7F30_13400: F0F1 ATP synthase subunit alpha [K02111; EC 7.1.2.2, 7.2.2.1]
  atpD (H7F30_13390): F0F1 ATP synthase subunit beta [K02112; EC 7.1.2.2, 7.2.2.1]
  H7F30_13405: F0F1 ATP synthase subunit delta [K02113]
  H7F30_13380: F0F1 ATP synthase subunit epsilon [K02114]
  H7F30_13395: F0F1 ATP synthase subunit gamma [K02115]
  ctaD (H7F30_12095): cytochrome c oxidase subunit I [K02274; EC 7.1.1.9]
  coxB (H7F30_12100): cytochrome c oxidase subunit II [K02275; EC 7.1.1.9]
  H7F30_12060: heme-copper oxidase subunit III [K02276; EC 7.1.1.9]
  H7F30_12355: penicillin-binding protein 2 [K03587; EC 3.4.16.4]
  H7F30_02105: NAD(P)/FAD-dependent oxidoreductase [K03885; EC 1.6.5.9]
  H7F30_13600: NAD(P)/FAD-dependent oxidoreductase [K03885; EC 1.6.5.9]
  H7F30_12065: c-type cytochrome [K03889; EC 7.1.1.8]
  H7F30_12070: Rieske 2Fe-2S domain-containing protein [K03890; EC 7.1.1.8]
  H7F30_12075: cytochrome bc complex cytochrome b subunit [K03891; EC 7.1.1.8]
  H7F30_02970: penicillin-binding protein 2 [K05364]
  H7F30_12750: penicillin-binding protein [K05515; EC 3.4.16.4]
  dacB (H7F30_05290): D-alanyl-D-alanine carboxypeptidase/D-alanyl-D-alanine-endopeptidase [K07259; EC 3.4.16.4, 3.4.21.-]
  H7F30_02375: M15 family metallopeptidase [K07260; EC 3.4.17.14]
  H7F30_08185: M15 family metallopeptidase [K07260; EC 3.4.17.14]
  H7F30_04660: acyl-CoA desaturase [K22769; EC 1.14.19.-]
  H7F30_12660: acyl-CoA desaturase [K22769; EC 1.14.19.-]
  H7F30_04665: ferredoxin reductase [K22770]
